TBhypo3463 (joshamilton/Hamilton_acI_2017): Tyrosine metabolism
Organism: an organism or community that the file does not name
4 reactions and 3 genes.
The model file names no subsystems; reactions are grouped by the subsystem or pathway that their identifiers have in BiGG, VMH, KEGG or MetaCyc, so a group may be only a fragment of its pathway.

reaction | equation | compartment | EC | gene rule | PMID
L-Tyrosine carboxy-lyase | L-Tyrosine -> Tyramine | cytosol | 4.1.1.25, 4.1.1.28 | TBhypo3463_CDS_2022 | -
Tyramine:oxygen oxidoreductase(deaminating)(flavin-containing) | Tyramine -> 4-Hydroxyphenylacetaldehyde | cytosol | 1.4.3.21, 1.4.3.4, 1.4.3.6 | TBhypo3463_CDS_1761 | -
5-Oxopent-3-ene-1,2,5-tricarboxylate carboxy-lyase | 5-Carboxy-2-oxohept-3-enedioate -> 2-Hydroxyhepta-2,4-dienedioate | cytosol | 4.1.1.68 | TBhypo3463_CDS_2409 | -
rxn02885 | 2-Hydroxyhepta-2,4-dienedioate -> 2-Oxohept-3-enedioate | cytosol | 5.3.2.M1, 5.3.3.- | TBhypo3463_CDS_2409 | -